One subsystem of AGORA2 Acinetobacter radioresistens TG02010, a genome-scale metabolic model of Acinetobacter radioresistens TG02010, version 2.01: 8 reactions and 19 genes.

reaction | equation | compartment | EC | gene rule | PMID
2,2-iminodipropanoate:NAD+ oxidoreductase (L-alanine-forming) | Alanopine + H2O + NAD+ <-> L-alanine + H+ + NADH + Pyruvate | cytosol | - | metF | -
N-(D-1-carboxyethyl)-beta-alanine:NAD+ oxidoreductase(beta-alanine-forming) | beta-Alanopine + H2O + NAD+ <-> beta-alanine + H+ + NADH + Pyruvate | cytosol | - | B802_RS0103250 | -
3-Hydroxyisobutyryl-Coenzyme A Hydrolase | 3-hydroxypropanoyl-CoA(4-) + H2O -> 3-hydroxypropionate + CoA + H+ | cytosol | 3.1.2.4 | B802_RS0110385 or B802_RS0109995 | -
Aminobutyraldehyde Dehydrogenase | 4-Aminobutanal + H2O + NAD+ -> 4-Aminobutanoate + 2 H+ + NADH | cytosol | 1.2.1.-, 1.2.1.19, 1.2.1.3 | (WP_005026321.1 or B802_RS0105440 or B802_RS0101685 or B802_RS0108460 or WP_026056642.1 or WP_005026423.1 or B802_RS0101395 or WP_017400974.1 or B802_RS0106740) or B802_RS0108510 or (WP_017400707.1 or B802_RS0103100) | -
4-Aminobutyraldehyde:nad[c]+ oxidoreductase | 4-Aminobutanal + H2O + NADP+ <-> 4-Aminobutanoate + 2 H+ + NADPH | cytosol | 1.2.1.3 | WP_005026321.1 or WP_017400974.1 or B802_RS0106740 or B802_RS0101395 or WP_005026423.1 or WP_026056642.1 or B802_RS0105440 or B802_RS0108460 or B802_RS0101685 | -
Aspartate 1-Decarboxylase | L-aspartate + H+ -> beta-alanine + CO2 | cytosol | 4.1.1.11, 4.1.1.15 | 1221310.3.1542.peg | -
beta-Alanyl-CoA cmmonia-lyase | beta-Alanyl-CoA <-> H+ + Ammonium + acryloyl-CoA(4-) | cytosol | - | WP_005022994.1 or B802_RS0102240 | -
Beta-Aminopropion Aldehyde:NAD+ Oxidoreductase | beta-Aminopropion aldehyde + H2O + NAD+ -> beta-alanine + 2 H+ + NADH | cytosol | - | WP_005026321.1 or B802_RS0106740 or WP_017400974.1 or WP_005026423.1 or B802_RS0101395 or WP_026056642.1 or B802_RS0105440 or B802_RS0101685 or B802_RS0108460 | -

Genes: metF, B802_RS0110385, B802_RS0109995, WP_005026321.1, B802_RS0105440, B802_RS0101685, B802_RS0108460, WP_026056642.1, WP_005026423.1, B802_RS0101395, WP_017400974.1, B802_RS0106740, B802_RS0108510, WP_017400707.1, B802_RS0103100, 1221310.3.1542.peg, WP_005022994.1, B802_RS0102240, B802_RS0103250

Subsystem: Beta-alanine metabolism